Lactobacillus rhamnosus strain 308 (Tjmoutinho/Lactobacillus): Terpenoid backbone biosynthesis
Organism: Lacticaseibacillus rhamnosus
9 reactions and 10 genes.
The model file names no subsystems; reactions are grouped by the subsystem or pathway that their identifiers have in BiGG, VMH, KEGG or MetaCyc, so a group may be only a fragment of its pathway.

- ATP + Mevalonic acid <=> ADP + H+ + 5-phosphomevalonate in the cytosol. ATP:(R)-mevalonate 5-phosphotransferase (EC 2.7.1.36), encoded by 47715__SBML_DOTXSBML_DOT__peg_._1403.
- ATP + H+ + 5-phosphomevalonate <=> ADP + 5-diphosphomevalonate in the cytosol. ATP:(R)-5-phosphomevalonate phosphotransferase (EC 2.7.4.2), encoded by 47715__SBML_DOTXSBML_DOT__peg_._1753.
- ATP + 5-diphosphomevalonate => ADP + Phosphate + CO2 + Isopentenyldiphosphate in the cytosol. ATP:(R)-5-diphosphomevalonate carboxy-lyase (adding ATP; isopentenyl-diphosphate-forming) (EC 4.1.1.33), encoded by 47715__SBML_DOTXSBML_DOT__peg_._1402.
- Isopentenyldiphosphate + Farnesyldiphosphate => PPi + H+ + Geranylgeranyl diphosphate in the cytosol. trans,trans-Farnesyl-diphosphate:isopentenyl-diphosphate farnesyltranstransferase (EC 2.5.1.29), encoded by (47715__SBML_DOTXSBML_DOT__peg_._2327 or 47715__SBML_DOTXSBML_DOT__peg_._842) or 47715__SBML_DOTXSBML_DOT__peg_._2326.
- Isopentenyldiphosphate <=> DMAPP in the cytosol. Isopentenyl-diphosphate delta3-delta2-isomerase (EC 5.3.3.2), encoded by 47715__SBML_DOTXSBML_DOT__peg_._1401.
- Isopentenyldiphosphate + DMAPP => PPi + H+ + Geranyldiphosphate in the cytosol. Dimethylallyl-diphosphate:isopentenyl-diphosphate (EC 2.5.1.1), encoded by 47715__SBML_DOTXSBML_DOT__peg_._85.
- Isopentenyldiphosphate + Geranyldiphosphate => PPi + H+ + Farnesyldiphosphate in the cytosol. Geranyl-diphosphate:isopentenyl-diphosphate geranyltrans-transferase (EC 2.5.1.10), encoded by 47715__SBML_DOTXSBML_DOT__peg_._85 or 47715__SBML_DOTXSBML_DOT__peg_._85.
- 8 Isopentenyldiphosphate + Farnesyldiphosphate <=> 8 PPi + 8 H+ + Bactoprenyl diphosphate in the cytosol. Undecaprenyl diphosphate synthase (EC 2.5.1.31), encoded by 47715__SBML_DOTXSBML_DOT__peg_._31.
- 2 NAD + CoA + Mevalonic acid <=> 2 NADH + 2 H+ + HMG-CoA in the cytosol. (R)-Mevalonate:NAD+ oxidoreductase (CoA-acetylating) (EC 1.1.1.88), encoded by 47715__SBML_DOTXSBML_DOT__peg_._241.

Genes: 47715__SBML_DOTXSBML_DOT__peg_._2327, 47715__SBML_DOTXSBML_DOT__peg_._842, 47715__SBML_DOTXSBML_DOT__peg_._2326, 47715__SBML_DOTXSBML_DOT__peg_._1401, 47715__SBML_DOTXSBML_DOT__peg_._1402, 47715__SBML_DOTXSBML_DOT__peg_._1403, 47715__SBML_DOTXSBML_DOT__peg_._241, 47715__SBML_DOTXSBML_DOT__peg_._85, 47715__SBML_DOTXSBML_DOT__peg_._1753, 47715__SBML_DOTXSBML_DOT__peg_._31